De Novo Triacylglycerol Biosynthesis TG(22:2(13Z,16Z)/20:4(5Z,8Z,11Z,14Z)/18:3(9Z,12Z,15Z)) (PW139886)

Organism: Mus musculus
Category: Metabolic
Propagated by homology from PW026007

Reactions among these elements
1. Dihydroxyacetone phosphate + NADH => Glycerol 3-phosphate + NAD; enzyme: Glycerol-3-phosphate dehydrogenase [NAD(+)], cytoplasmic (Gpd1)
2. Docosadienoyl-CoA + Glycerol 3-phosphate => Coenzyme A + LysoPA(22:2(13Z,16Z)/0:0); enzyme: Glycerol-3-phosphate acyltransferase (Gpam)
3. LysoPA(22:2(13Z,16Z)/0:0) + Arachidonyl-CoA => Coenzyme A + PA(22:2(13Z,16Z)/20:4(5Z,8Z,11Z,14Z)); enzyme: 1-Acyl-sn-glycerol-3-phosphate acyltransferase
4. PA(22:2(13Z,16Z)/20:4(5Z,8Z,11Z,14Z)) + Water => DG(22:2(13Z,16Z)/20:4(5Z,8Z,11Z,14Z)/0:0) + Phosphate; enzyme: Phosphatidate phosphatase
5. DG(22:2(13Z,16Z)/20:4(5Z,8Z,11Z,14Z)/0:0) + α-Linolenoyl-CoA => TG(22:2(13Z,16Z)/20:4(5Z,8Z,11Z,14Z)/18:3(9Z,12Z,15Z)) + Coenzyme A; enzyme: Diacylglycerol O-acyltransferase

Proteins
Glycerol-3-phosphate dehydrogenase [NAD(+)], cytoplasmic (Gpd1, P13707); Glycerol-3-phosphate dehydrogenase [NAD(+)], cytoplasmic (Gpd1, Q5DTS5); Glycerol-3-phosphate acyltransferase; 1-acyl-sn-glycerol-3-phosphate acyltransferase

Genes in the diagram
Gpam, Agpat1, Lpin1, Dgat1

Metabolites
Arachidonyl-CoA; Coenzyme A; DG(22:2(13Z,16Z)/20:4(5Z,8Z,11Z,14Z)/0:0); Dihydroxyacetone phosphate; Docosadienoyl-CoA; Glycerol 3-phosphate; Hydrogen Ion; LysoPA(22:2(13Z,16Z)/0:0); NAD; NADH; PA(22:2(13Z,16Z)/20:4(5Z,8Z,11Z,14Z)); Phosphate; TG(22:2(13Z,16Z)/20:4(5Z,8Z,11Z,14Z)/18:3(9Z,12Z,15Z)); Water; α-Linolenoyl-CoA

Description
A triglyceride (TG, triacylglycerol, TAG, or triacylglyceride) is an ester derived from glycerol and three fatty acids. Triglycerides are the main constituents of body fat in humans and other animals, as well as vegetable fat. They are also present in the blood to enable the bidirectional transference of adipose fat and blood glucose from the liver, and are a major component of human skin oils. (Wikipedia) De novo biosynthesis of triglycerides is also known as the phosphatidic acid pathway, and it is mainly associated with the liver and adipose tissue. All membrane-localized enzymes are coloured dark green in the image. First, dihydroxyacetone phosphate (or glycerone phosphate) from glycolysis is used by the cytosolic enzyme glycerol-3-phosphate dehydrogenase [NAD(+)] to synthesize sn-glycerol 3-phosphate. Second, the mitochondrial outer membrane enzyme glycerol-3-phosphate acyltransferase esterifies an acyl-group to the sn-1 position of sn-glycerol 3-phosphate to form 1-acyl-sn-glycerol 3-phosphate (lysophosphatidic acid or LPA). The next three steps are localized to the endoplasmic reticulum membrane. The enzyme 1-acyl-sn-glycerol-3-phosphate acyltransferase converts LPA into phosphatidic acid (1,2-diacyl-sn-glycerol 3-phosphate) by esterifying an acyl-group to the sn-2 position of the glycerol backbone. Next, magnesium-dependent phosphatidate phosphatase catalyzes the conversion of phosphatidic acid into diacylglycerol. Last, the enzyme diacylglycerol O-acyltransferase synthesizes triacylglycerol from diacylglycerol and a fatty acyl-CoA.